One subsystem of Path2Models BMID000000142780, a genome-scale metabolic model of Fibrella aestuarina BUZ 2: 7 reactions and 6 genes.
The model assigns no subsystems; reactions are grouped by the KEGG pathway of their KEGG reaction, so a group may be only a fragment of its pathway. Arrows are two-way because the pipeline did not curate directions.

1. ATP:thiamine-diphosphate phosphotransferase, EC 2.7.4.15, 2.7.6.2
   Thiamin triphosphate + ADP ⇌ ATP + Thiamine diphosphate  (intracellular)
   Genes: FAES_3827

2. ATP:thiamin-phosphate phosphotransferase, EC 2.7.4.16
   ATP + thiamine(1+) monophosphate(2-) ⇌ ADP + Thiamine diphosphate  (intracellular)
   Genes: FAES_0621

3. ATP:thiamine diphosphotransferase, EC 2.7.6.2
   H(+) + AMP + Thiamine diphosphate ⇌ ATP + Thiamine  (intracellular)
   Genes: FAES_3827

4. Thiamin diphosphate phosphohydrolase, EC 3.6.1.15
   H2O + Thiamine diphosphate ⇌ H(+) + thiamine(1+) monophosphate(2-) + phosphate  (intracellular)
   Genes: FAES_0621

5. Thiamin-triphosphate phosphohydrolase, EC 3.6.1.28
   Thiamin triphosphate + H2O ⇌ H(+) + Thiamine diphosphate + phosphate  (intracellular)
   Genes: FAES_3827

6. L-cysteine:[ThiI] sulfurtransferase, EC 2.8.1.7
   L-cysteine zwitterion + [Enzyme]-cysteine ⇌ L-alanine zwitterion + [Enzyme]-S-sulfanylcysteine  (intracellular)
   Genes: FAES_1507 or FAES_2449 or FAES_3800

7. 1-Deoxy-D-xylulose-5-phosphate pyruvate-lyase (carboxylating), EC 2.2.1.7
   H(+) + pyruvate + D-glyceraldehyde 3-phosphate ⇌ CO(2) + 1-deoxy-D-xylulose 5-phosphate(2-)  (intracellular)
   Genes: FAES_5218

Subsystem: Thiamine metabolism